One subsystem of Path2Models BMID000000141370, a genome-scale metabolic model of Roseiflexus castenholzii (strain DSM 13941 / HLO8): 28 reactions and 57 genes.
The model assigns no subsystems; reactions are grouped by the KEGG pathway of their KEGG reaction, so a group may be only a fragment of its pathway. Arrows are two-way because the pipeline did not curate directions.

reaction | equation | compartment | EC | gene rule | PMID
5-phosphoribosylamine:diphosphate phospho-alpha-D-ribosyltransferase (glutamate-amidating) | H2O + L-glutamine zwitterion + 5-phosphoribosyl diphosphate <-> diphosphate(3-) + 5-phosphonato-D-ribosylaminium(1-) + L-glutamate | intracellular | 2.4.2.14 | Rcas_1511 or MetaCyc_GH89_1531_MONOMER | -
hydrogen-carbonate:L-glutamine amido-ligase (ADP-forming, carbamate-phosphorylating) | H2O + 2 ATP + L-glutamine zwitterion + bicarbonate <-> 2 H(+) + carbamoyl phosphate(2-) + 2 ADP + L-glutamate + phosphate | intracellular | 6.3.5.5 | Rcas_3357 or Rcas_3359 or MetaCyc_GH89_989_MONOMER or MetaCyc_GH89_2915_MONOMER or MetaCyc_GH89_2989_MONOMER or MetaCyc_GH89_3400_MONOMER or MetaCyc_GH89_3402_MONOMER | -
carbamoyl-phosphate:L-aspartate carbamoyltransferase | H(+) + N-carbamoyl-L-aspartate(2-) + phosphate <-> carbamoyl phosphate(2-) + L-aspartate(1-) | intracellular | 2.1.3.2 | Rcas_2434 or MetaCyc_GH89_2459_MONOMER | -
IMP:L-aspartate ligase (GDP-forming) | H(+) + IMP(2-) + L-aspartate(1-) + GTP <-> 2 H(+) + GDP(2-) + N(6)-(1,2-dicarboxylatoethyl)-AMP(4-) + phosphate | intracellular | 6.3.4.4 | Rcas_0444 or MetaCyc_GH89_451_MONOMER | -
N6-(1,2-dicarboxyethyl)AMP AMP-lyase (fumarate-forming) | AMP + fumarate(2-) <-> N(6)-(1,2-dicarboxylatoethyl)-AMP(4-) | intracellular | 4.3.2.2 | Rcas_4199 or MetaCyc_GH89_4254_MONOMER | -
L-aspartate:L-glutamine amido-ligase (AMP-forming) | H2O + ATP + L-glutamine zwitterion + L-aspartate(1-) <-> H(+) + diphosphate(3-) + AMP + L-asparagine zwitterion + L-glutamate | intracellular | 6.3.5.4 | Rcas_0489 or Rcas_0764 or Rcas_0793 or Rcas_2336 or Rcas_3021 or Rcas_1297 or MetaCyc_GH89_496_MONOMER or MetaCyc_GH89_2361_MONOMER or MetaCyc_GH89_774_MONOMER or MetaCyc_GH89_803_MONOMER or MetaCyc_GH89_3061_MONOMER | -
L-Asparagine amidohydrolase | NH4(+) + L-aspartate(1-) <-> L-asparagine zwitterion + H2O | intracellular | 3.5.1.1, 3.5.1.38, 3.5.5.4 | Rcas_1297 or Rcas_0489 or Rcas_0764 or Rcas_0793 or Rcas_2336 or Rcas_3021 or MetaCyc_GH89_1313_MONOMER or MetaCyc_GH89_349_MONOMER or MetaCyc_GH89_4487_MONOMER | -
L-aspartate:ammonia ligase (AMP-forming) | H(+) + diphosphate(3-) + AMP + L-asparagine zwitterion <-> NH4(+) + ATP + L-aspartate(1-) | intracellular | 6.3.1.1, 6.3.5.4 | Rcas_0489 or Rcas_0764 or Rcas_0793 or Rcas_1297 or Rcas_2336 or Rcas_3021 or MetaCyc_GH89_496_MONOMER or MetaCyc_GH89_2361_MONOMER or MetaCyc_GH89_774_MONOMER or MetaCyc_GH89_803_MONOMER or MetaCyc_GH89_3061_MONOMER | -
L-Aspartic acid:oxygen oxidoreductase (deaminating) | H2O + dioxygen + L-aspartate(1-) <-> NH4(+) + hydrogen peroxide + oxaloacetate | intracellular | 1.4.3.15, 1.4.3.16, 1.4.3.2 | Rcas_1003 | -
L-Alanine:NAD+ oxidoreductase (deaminating) | H2O + L-alanine zwitterion + NAD(+) <-> H(+) + NADH(2-) + NH4(+) + pyruvate | intracellular | 1.4.1.1 | Rcas_3772 | -
L-glutamate:NAD+ oxidoreductase (deaminating) | H2O + NAD(+) + L-glutamate <-> H(+) + NADH(2-) + NH4(+) + 2-oxoglutarate | intracellular | 1.4.1.2, 1.4.1.3, 1.4.1.4 | Rcas_0724 or Rcas_2006 | -
L-Glutamate:NADP+ oxidoreductase (deaminating) | H2O + NADP(+) + L-glutamate <-> H(+) + NH4(+) + 2-oxoglutarate + NADPH | intracellular | 1.4.1.13, 1.4.1.2, 1.4.1.3, 1.4.1.4 | Rcas_0724 or Rcas_2006 | -
4-aminobutanoate:2-oxoglutarate aminotransferase | 4-oxobutanoate + L-glutamate <-> 4-aminobutanoate + 2-oxoglutarate | intracellular | 2.6.1.19 | Rcas_0117 or Rcas_2019 or Rcas_3219 | -
4-aminobutyrate transaminase (pyruvate dependent) | 4-oxobutanoate + L-alanine zwitterion <-> 4-aminobutanoate + pyruvate | intracellular | 2.6.1.-, 2.6.1.96 | Rcas_0117 or Rcas_2019 or Rcas_3219 | -
L-Alanine:2-oxoglutarate aminotransferase | pyruvate + L-glutamate <-> 2-oxoglutarate + L-alanine zwitterion | intracellular | 2.6.1.2 | Rcas_3772 | -
L-glutamate:NAD+ oxidoreductase (transaminating) | H(+) + NADH(2-) + 2-oxoglutarate + L-glutamine zwitterion <-> NAD(+) + 2 L-glutamate | intracellular | 1.4.1.14 | Rcas_0724 or Rcas_2006 or Rcas_0489 or Rcas_0764 or Rcas_0793 or Rcas_2336 or Rcas_3021 | -
L-Glutamate:ammonia ligase (ADP-forming) | H(+) + L-glutamine zwitterion + ADP + phosphate <-> NH4(+) + ATP + L-glutamate | intracellular | 6.3.1.2 | Rcas_1901 or Rcas_2494 or Rcas_3479 or MetaCyc_GH89_1923_MONOMER or MetaCyc_GH89_2519_MONOMER or MetaCyc_GH89_3522_MONOMER | -
(S)-1-pyrroline-5-carboxylate:NAD+ oxidoreductase | 2 H2O + (S)-1-pyrroline-5-carboxylate + NAD(+) <-> H(+) + NADH(2-) + L-glutamate | intracellular | 1.5.1.-, 1.5.1.12 | Rcas_2305 | -
(S)-1-pyrroline-5-carboxylate:NADP+ oxidoreductase | 2 H2O + (S)-1-pyrroline-5-carboxylate + NADP(+) <-> H(+) + NADPH + L-glutamate | intracellular | 1.5.1.12 | Rcas_2305 or MetaCyc_GH89_2330_MONOMER | -
L-glutamine:D-fructose-6-phosphate isomerase (deaminating) | L-glutamine zwitterion + beta-D-fructofuranose 6-phosphate(2-) <-> 2-ammonio-2-deoxy-D-glucopyranose 6-phosphate(1-) + L-glutamate | intracellular | 2.6.1.16 | Rcas_1205 or Rcas_3111 or Rcas_1593 or Rcas_4163 or MetaCyc_GH89_1215_MONOMER or MetaCyc_GH89_3151_MONOMER | -
L-Glutamine amidohydrolase | H2O + L-glutamine zwitterion <-> NH4(+) + L-glutamate | intracellular | 1.4.1.13, 1.4.7.1, 3.5.1.2, 3.5.1.38, 4.3.3.6, 6.3.5.4, 6.3.5.5 | Rcas_1901 or Rcas_2494 or Rcas_3479 or MetaCyc_GH89_496_MONOMER or MetaCyc_GH89_989_MONOMER or MetaCyc_GH89_1313_MONOMER or MetaCyc_GH89_2361_MONOMER or MetaCyc_GH89_2915_MONOMER or MetaCyc_GH89_2989_MONOMER or MetaCyc_GH89_3400_MONOMER or MetaCyc_GH89_3402_MONOMER or MetaCyc_GH89_3770_MONOMER or MetaCyc_GH89_774_MONOMER or MetaCyc_GH89_803_MONOMER or MetaCyc_GH89_1925_MONOMER or MetaCyc_GH89_3061_MONOMER | -
L-Glutamate:NADP+ oxidoreductase (transaminating) | H(+) + 2-oxoglutarate + L-glutamine zwitterion + NADPH <-> NADP(+) + 2 L-glutamate | intracellular | 1.4.1.13 | Rcas_0724 or Rcas_2006 or Rcas_0489 or Rcas_0764 or Rcas_0793 or Rcas_2336 or Rcas_3021 | -
Carbon-dioxide:ammonia ligase (ADP-forming,carbamate-phosphorylating) | 3 H(+) + carbamoyl phosphate(2-) + 2 ADP + phosphate <-> CO(2) + NH4(+) + H2O + 2 ATP | intracellular | 6.3.4.16 | MetaCyc_GH89_3400_MONOMER or MetaCyc_GH89_3402_MONOMER | -
L-Alanine:glyoxylate aminotransferase | pyruvate + glycine <-> L-alanine zwitterion + glyoxylate | intracellular | 2.6.1.44 | Rcas_3772 | -
L-alanine:oxaloacetate aminotransferase | pyruvate + L-aspartate(1-) <-> L-alanine zwitterion + oxaloacetate | intracellular | 2.6.1.12 | Rcas_3772 | -
L-Citrulline:L-aspartate ligase (AMP-forming) | H(+) + diphosphate(3-) + AMP + (N(omega)-L-arginino)succinate(1-) <-> L-citrulline zwitterion + ATP + L-aspartate(1-) | intracellular | 6.3.4.5 | Rcas_3356 or MetaCyc_GH89_3399_MONOMER | -
N-Acetyl-L-aspartate amidohydrolase | H2O + N-acetyl-L-aspartate(2-) <-> acetate + L-aspartate(1-) | intracellular | 3.5.1.15 | MetaCyc_GH89_3902_MONOMER | -
2-(Nomega-L-arginino)succinate arginine-lyase (fumarate-forming) | L-argininium(1+) + fumarate(2-) <-> (N(omega)-L-arginino)succinate(1-) | intracellular | 4.3.2.1 | Rcas_3075 or MetaCyc_GH89_3115_MONOMER | -

Genes: Rcas_1511, MetaCyc_GH89_1531_MONOMER, Rcas_4199, MetaCyc_GH89_4254_MONOMER, Rcas_0444, MetaCyc_GH89_451_MONOMER, Rcas_3357, Rcas_3359, MetaCyc_GH89_989_MONOMER, MetaCyc_GH89_2915_MONOMER, MetaCyc_GH89_2989_MONOMER, MetaCyc_GH89_3400_MONOMER, MetaCyc_GH89_3402_MONOMER, Rcas_2434, MetaCyc_GH89_2459_MONOMER, Rcas_0489, Rcas_0764, Rcas_0793, Rcas_2336, Rcas_3021, Rcas_1297, MetaCyc_GH89_496_MONOMER, MetaCyc_GH89_2361_MONOMER, MetaCyc_GH89_774_MONOMER, MetaCyc_GH89_803_MONOMER, MetaCyc_GH89_3061_MONOMER, MetaCyc_GH89_1313_MONOMER, MetaCyc_GH89_349_MONOMER, MetaCyc_GH89_4487_MONOMER, Rcas_1003, Rcas_3356, MetaCyc_GH89_3399_MONOMER, Rcas_3075, MetaCyc_GH89_3115_MONOMER, Rcas_3772, Rcas_0724, Rcas_2006, Rcas_0117, Rcas_2019, Rcas_3219, Rcas_1901, Rcas_2494, Rcas_3479, MetaCyc_GH89_1923_MONOMER, MetaCyc_GH89_2519_MONOMER, MetaCyc_GH89_3522_MONOMER, Rcas_2305, MetaCyc_GH89_2330_MONOMER, Rcas_1205, Rcas_3111, Rcas_1593, Rcas_4163, MetaCyc_GH89_1215_MONOMER, MetaCyc_GH89_3151_MONOMER, MetaCyc_GH89_3770_MONOMER, MetaCyc_GH89_1925_MONOMER, MetaCyc_GH89_3902_MONOMER

Subsystem: Alanine, aspartate and glutamate metabolism